superpathway of adenosylcobalamin salvage from cobinamide I in an organism or community that the file does not name
Subsystem of bin_001 (David-Lee86/min-com-choc), a genome-scale metabolic model of an organism or community that the file does not name. It holds 5 reactions and 6 genes.

1. Nicotinate-nucleotide:dimethylbenzimidazole (DMBPPRIBOSYLTRANS-RXN)
   β-nicotinate D-ribonucleotide + 5,6-dimethylbenzimidazole => α-ribazole 5'-phosphate + nicotinate + H+  (cytosol)
   Genes: (bin_001_contig10_36877_37311_+) or (bin_001_contig10_37368_37892_+)

2. CobS (COBALAMIN5PSYN-RXN)
   adenosylcobinamide-GDP + α-ribazole 5'-phosphate => adenosylcobalamin 5'-phosphate + GMP + H+  (cytosol)
   Genes: bin_001_contig10_37882_38649_+

3. CobC (RXN-8770)
   adenosylcobalamin 5'-phosphate + H2O => adenosylcobalamin + phosphate  (cytosol)
   Genes: (bin_001_contig3_206439_207086_-) or (bin_001_contig10_38794_39297_-)

4. Adenosyl cobinamide kinase (COBINAMIDEKIN-RXN)
   adenosylcobinamide + ATP => H+ + adenosyl-cobinamide phosphate + ADP  (cytosol)
   Genes: bin_001_contig10_36320_36841_-

5. Adenosyl cobinamide phosphate guanyltransferase (COBINPGUANYLYLTRANS-RXN)
   H+ + adenosyl-cobinamide phosphate + GTP => adenosylcobinamide-GDP + diphosphate  (cytosol)
   Genes: bin_001_contig10_36320_36841_-